One subsystem of SRR9220153.asm1 (Gibbons-Lab/2021_microbiome_course_data), a genome-scale metabolic model of an organism or community that the file does not name: 7 reactions and 6 genes.
The model file names no subsystems; reactions are grouped by the subsystem or pathway that their identifiers have in BiGG, VMH, KEGG or MetaCyc, so a group may be only a fragment of its pathway.

reaction | equation | compartment | EC | gene rule | PMID
Fatty acid  CoA ligase  hexadecanoate | ATP + CoA + Hexadecanoate (n-C16:0) → AMP + Palmitoyl-CoA (n-C16:0CoA) + Diphosphate | cytosol | 6.2.1.3 | k141_181_3 or k141_18_18 or k141_205_22 or k141_55_113 or k141_55_7 | -
Fatty acid  CoA ligase  hexadecenoate | ATP + CoA + Hexadecenoate (n-C16:1) → AMP + Hexadecenoyl-CoA (n-C16:1CoA) + Diphosphate | cytosol | - | k141_181_3 or k141_18_18 or k141_205_22 or k141_55_113 or k141_55_7 | -
Fatty acid  CoA ligase  octadecanoate | ATP + CoA + Octadecanoate (n-C18:0) → AMP + Diphosphate + Stearoyl-CoA (n-C18:0CoA) | cytosol | 6.2.1.3 | k141_181_3 or k141_18_18 or k141_205_22 or k141_55_113 | -
Fatty acid  CoA ligase  octadecenoate | ATP + CoA + Octadecenoate (n-C18:1) → AMP + Octadecenoyl-CoA (n-C18:1CoA) + Diphosphate | cytosol | - | k141_181_3 or k141_18_18 or k141_205_22 or k141_263_9 or k141_55_113 or k141_55_7 | -
Fatty-acid--CoA ligase | ATP + CoA + Vaccenic acid → AMP + Diphosphate + Vaccenyl coenzyme A | cytosol | - | k141_55_113 | -
Linoleic acid:CoA ligase (AMP-forming) | ATP + CoA + Linoleic acid (all cis C18:2) n-6 → AMP + Linoleic coenzyme A + Diphosphate | cytosol | 6.2.1.3 | k141_181_3 or k141_18_18 or k141_205_22 or k141_55_113 | -
Fatty-acid--CoA ligase (octanoate) | ATP + CoA + Octanoate (n-C8:0) → AMP + Octanoyl-CoA (n-C8:0CoA) + Diphosphate | cytosol | 6.2.1.3 | k141_181_3 or k141_18_18 or k141_205_22 or k141_55_113 | -

Subsystem: Fatty acid activation